Ubiquinone and other terpenoid-quinone biosynthesis in Akkermansia sp KLE1797
Subsystem of AGORA2 Akkermansia sp KLE1797, a genome-scale metabolic model of Akkermansia sp KLE1797, version 2.01. It holds 20 reactions and 6 genes.

- 2-Demethylmenaquinone 8 + S-Adenosyl-L-methionine → S-Adenosyl-L-homocysteine + H+ + Menaquinone 8 in the cytosol. S-adenosylmethione:2-demthylmenaquinone methyltransferase (menaquinone 8), encoded by HMPREF3038_RS01665.
- S-Adenosyl-L-methionine + Demethylphylloquinone ⇌ S-Adenosyl-L-homocysteine + H+ + phylloquinone in the cytosol. 2-heptaprenyl-1,4-naphthoquinone methyltransferase (EC 2.1.1.163) (EC 2.1.1.-), encoded by HMPREF3038_RS01665. MetaNetX MNXR74897.
- chorismate → 4-hydroxybenzoate + Pyruvate in the cytosol. Chorismate pyruvate lyase (EC 4.1.3.40), no gene assigned. MetaNetX MNXR1161.
- 4-hydroxybenzoate + all-trans-Octaprenyl diphosphate → 3-Octaprenyl-4-hydroxybenzoate + Diphosphate in the cytosol. Hydroxybenzoate octaprenyltransferase (EC 2.5.1.39), no gene assigned. MetaNetX MNXR55621.
- 3-Octaprenyl-4-hydroxybenzoate + H+ → 2-Octaprenylphenol + CO2 in the cytosol. Octaprenyl-hydroxybenzoate decarboxylase (EC 4.1.1.-), no gene assigned. MetaNetX MNXR3978.
- 2-Octaprenylphenol + 2 ATP + 3 H2O + NAD+ → 2-Octaprenyl-6-hydroxyphenol + 2 ADP + 3 H+ + NADH + 2 phosphate in the cytosol. 2-Octaprenylphenol hydroxylase (anaerobic), no gene assigned. MetaNetX MNXR3981.
- 2-Octaprenyl-6-hydroxyphenol + S-Adenosyl-L-methionine → 2-Octaprenyl-6-methoxyphenol + S-Adenosyl-L-homocysteine + H+ in the cytosol. 2-octaprenyl-6-hydroxyphenol methylase (EC 2.1.1.222, 2.1.1.64), no gene assigned. MetaNetX MNXR3953.
- 2-Octaprenyl-6-methoxyphenol + 2 ATP + 3 H2O + NAD+ → 2-Octaprenyl-6-methoxy-1,4-benzoquinol + 2 ADP + 3 H+ + NADH + 2 phosphate in the cytosol. 2-octaprenyl-6-methoxyphenol hydroxylase (anaerobic) (EC 1.14.13.-), no gene assigned.
- 2-Octaprenyl-6-methoxy-1,4-benzoquinol + S-Adenosyl-L-methionine → 2-Octaprenyl-3-methyl-6-methoxy- 1,4-benzoquinol + S-Adenosyl-L-homocysteine + H+ in the cytosol. 2-Octaprenyl-6-methoxy-benzoquinol methylase (EC 2.1.1.201), no gene assigned. MetaNetX MNXR69584.
- 2-Octaprenyl-3-methyl-6-methoxy- 1,4-benzoquinol + 2 ATP + 3 H2O + NAD+ → 2-Octaprenyl-3-methyl-5-hydroxy-6-methoxy-1,4-benzoquinol + 2 ADP + 3 H+ + NADH + 2 phosphate in the cytosol. 2-Octaprenyl-3-methyl-6-methoxy-1,4-benzoquinol hydroxylase (anaerobic) (EC 1.14.13.-), no gene assigned. MetaNetX MNXR69587.
- 2-Octaprenyl-3-methyl-5-hydroxy-6-methoxy-1,4-benzoquinol + S-Adenosyl-L-methionine → S-Adenosyl-L-homocysteine + H+ + Ubiquinol-8 in the cytosol. 3-Dimethylubiquinonol 3-methyltransferase (EC 2.1.1.64), no gene assigned. MetaNetX MNXR1632.
- chorismate ⇌ Isochorismate in the cytosol. isochorismate synthase (EC 5.4.99.6), encoded by HMPREF3038_RS05815. MetaNetX MNXR3070.
- 2-Oxoglutarate + H+ + Isochorismate → 2-Succinyl-5-enolpyruvyl-6-hydroxy-3-cyclohexene-1-carboxylate + CO2 in the cytosol. 2-succinyl-5-enolpyruvyl-6-hydroxy-3-cyclohexene-1-carboxylic-acid synthase (EC 2.2.1.9), encoded by HMPREF3038_RS05480. MetaNetX MNXR57284.
- 2-Succinyl-5-enolpyruvyl-6-hydroxy-3-cyclohexene-1-carboxylate → 2-Succinyl-6-hydroxy-2,4-cyclohexadiene-1-carboxylate + Pyruvate in the cytosol. 2-succinyl-6-hydroxy-2,4-cyclohexadiene-1-carboxylate synthase (EC 4.2.99.20), encoded by HMPREF3038_RS08850. MetaNetX MNXR57288.
- 2-Succinyl-6-hydroxy-2,4-cyclohexadiene-1-carboxylate → H2O + o-Succinylbenzoate in the cytosol. O-succinylbenzoate-CoA synthase (EC 4.2.1.-), no gene assigned. MetaNetX MNXR4945.
- ATP + CoA + o-Succinylbenzoate → AMP + Diphosphate + O-Succinylbenzoyl-CoA in the cytosol. o-succinylbenzoate-CoA ligase (EC 6.2.1.26), encoded by HMPREF3038_RS11105. MetaNetX MNXR4944.
- H+ + O-Succinylbenzoyl-CoA → 1,4-Dihydroxy-2-naphthoyl-CoA + H2O in the cytosol. 1,4-dihydroxy-2-naphthoyl-CoA synthase, encoded by HMPREF3038_RS04830.
- O-Succinylbenzoyl-CoA → CoA + 1,4-Dihydroxy-2-naphthoate in the cytosol. naphthoate synthase (EC 4.1.3.36), encoded by HMPREF3038_RS04830. MetaNetX MNXR3857.
- 1,4-Dihydroxy-2-naphthoate + H+ + all-trans-Octaprenyl diphosphate → 2-Demethylmenaquinol 8 + CO2 + Diphosphate in the cytosol. 1,4-dihydroxy-2-naphthoate octaprenyltransferase (EC 2.5.1.74), no gene assigned. MetaNetX MNXR55224.
- 2-Demethylmenaquinol 8 + S-Adenosyl-L-methionine → S-Adenosyl-L-homocysteine + H+ + Menaquinol 8 in the cytosol. S-adenosylmethione:2-demthylmenaquinole methyltransferase (menaquinone 8) (EC 2.1.1.163), no gene assigned. MetaNetX MNXR710.

Genes: HMPREF3038_RS01665, HMPREF3038_RS04830, HMPREF3038_RS05815, HMPREF3038_RS05480, HMPREF3038_RS08850, HMPREF3038_RS11105